irreversible_cochliobolus_maize_leaf_community (niazchebuet/mazie_CH): Flavone and flavonol biosynthesis (part 4 of 4)
Organism: an organism or community that the file does not name
17 reactions and 89 genes.
The model file names no subsystems; reactions are grouped by the subsystem or pathway that their identifiers have in BiGG, VMH, KEGG or MetaCyc, so a group may be only a fragment of its pathway.

- UDP-Glucose + Kaempferol -> Kaempferol 3-O-Glucoside + UDP in the d. UDPglucose flavonol 3-O-D-glucosyltransferase, encoded by GRMZM2G165390 or GRMZM2G371345 or GRMZM5G854655 or GRMZM2G371345 or GRMZM2G426242 or GRMZM2G371345 or GRMZM2G067424 or GRMZM2G371345 or GRMZM2G403740 or GRMZM2G371345 or BZ1 or GRMZM2G371345 or GRMZM2G063550 or GRMZM2G371345 or GRMZM2G043295 or GRMZM2G371345 or GRMZM2G113653 or GRMZM2G371345 or GRMZM2G074331 or GRMZM2G371345 or GRMZM2G042865 or GRMZM2G371345 or GRMZM2G074631 or GRMZM2G371345 or GRMZM2G095807 or GRMZM2G371345 or GRMZM2G130119 or GRMZM2G371345 or GRMZM2G036409 or GRMZM2G371345 or GRMZM2G111344 or GRMZM2G371345 or GRMZM5G815665 or GRMZM2G371345 or GRMZM5G892627 or GRMZM2G371345 or GRMZM2G097030 or GRMZM2G371345 or GRMZM2G137980 or GRMZM2G371345 or GRMZM2G117878 or GRMZM2G371345 or GRMZM2G395508 or GRMZM2G371345 or GRMZM2G095261 or GRMZM2G371345 or GRMZM2G155911 or GRMZM2G371345 or GRMZM2G455075 or GRMZM2G371345 or GRMZM2G096412 or GRMZM2G371345 or GRMZM2G060993 or GRMZM2G371345 or GRMZM2G067361 or GRMZM2G371345 or GRMZM2G458776 or GRMZM2G371345 or GRMZM2G051474 or GRMZM2G371345 or GRMZM2G037545 or GRMZM2G371345 or GRMZM2G082037 or GRMZM2G371345 or GRMZM2G043695 or GRMZM2G371345 or AC206788.3_FGP015 or GRMZM2G371345 or GRMZM2G058314 or GRMZM2G371345 or GRMZM2G449019 or GRMZM2G371345 or GRMZM2G148277 or GRMZM2G371345 or GRMZM2G325014 or GRMZM2G371345 or GRMZM2G325023 or GRMZM2G371345 or GRMZM2G008935 or GRMZM2G371345 or AC200215.3_FGP002 or GRMZM2G371345 or GRMZM2G412335 or GRMZM2G371345 or GRMZM2G341770 or GRMZM2G371345 or GRMZM2G161625 or GRMZM2G371345 or GRMZM2G327662 or GRMZM2G371345 or GRMZM2G151332 or GRMZM2G371345 or GRMZM2G085054 or GRMZM2G371345 or GRMZM2G085854 or GRMZM2G371345 or GRMZM2G426415 or GRMZM2G371345 or GRMZM2G007012 or GRMZM2G371345 or GRMZM2G389944 or GRMZM2G371345 or GRMZM2G015709 or GRMZM2G371345 or GRMZM2G301148 or GRMZM2G371345 or GRMZM2G156026 or GRMZM2G371345 or GRMZM2G007795 or GRMZM2G371345 or AC184831.3_FGP003 or GRMZM2G371345 or GRMZM2G131928 or GRMZM2G371345 or GRMZM2G178209 or GRMZM2G371345 or GRMZM2G479038 or GRMZM2G371345 or GRMZM2G338465 or GRMZM2G371345 or GRMZM2G105991 or GRMZM2G371345 or GRMZM2G381025 or GRMZM2G371345 or GRMZM2G122072 or GRMZM2G371345 or GRMZM5G888620 or GRMZM2G371345 or GRMZM2G160523 or GRMZM2G371345 or GRMZM2G044884 or GRMZM2G371345 or GRMZM2G035755 or GRMZM2G371345 or GRMZM2G463996 or GRMZM2G371345 or GRMZM2G173926 or GRMZM2G371345 or GRMZM2G047910 or GRMZM2G371345 or GRMZM2G113794 or GRMZM2G371345 or GRMZM2G415973 or GRMZM2G371345 or GRMZM2G022242 or GRMZM2G371345 or GRMZM2G056335 or GRMZM2G371345 or GRMZM2G372068 or GRMZM2G371345 or GRMZM2G156127 or GRMZM2G371345 or GRMZM2G324466 or GRMZM2G371345 or GRMZM2G039129 or GRMZM2G371345 or bx9 or GRMZM2G371345 or GRMZM2G179063 or GRMZM2G371345 or GRMZM2G074395 or GRMZM5G854655 or GRMZM2G426242 or GRMZM5G854655 or GRMZM2G067424 or GRMZM5G854655 or GRMZM2G403740 or GRMZM5G854655 or BZ1 or GRMZM5G854655 or GRMZM2G063550 or GRMZM5G854655 or GRMZM2G043295 or GRMZM5G854655 or GRMZM2G113653 or GRMZM5G854655 or GRMZM2G074331 or GRMZM5G854655 or GRMZM2G042865 or GRMZM5G854655 or GRMZM2G074631 or GRMZM5G854655 or GRMZM2G095807 or GRMZM5G854655 or GRMZM2G130119 or GRMZM5G854655 or GRMZM2G036409 or GRMZM5G854655 or GRMZM2G111344 or GRMZM5G854655 or GRMZM5G815665 or GRMZM5G854655 or GRMZM5G892627 or GRMZM5G854655 or GRMZM2G097030 or GRMZM5G854655 or GRMZM2G137980 or GRMZM5G854655 or GRMZM2G117878 or GRMZM5G854655 or GRMZM2G395508 or GRMZM5G854655 or GRMZM2G095261 or GRMZM5G854655 or GRMZM2G155911 or GRMZM5G854655 or GRMZM2G455075 or GRMZM5G854655 or GRMZM2G096412 or GRMZM5G854655 or GRMZM2G060993 or GRMZM5G854655 or GRMZM2G067361 or GRMZM5G854655 or GRMZM2G458776 or GRMZM5G854655 or GRMZM2G051474 or GRMZM5G854655 or GRMZM2G037545 or GRMZM5G854655 or GRMZM2G082037 or GRMZM5G854655 or GRMZM2G043695 or GRMZM5G854655 or AC206788.3_FGP015 or GRMZM5G854655 or GRMZM2G058314 or GRMZM5G854655 or GRMZM2G449019 or GRMZM5G854655 or GRMZM2G148277 or GRMZM5G854655 or GRMZM2G325014 or GRMZM5G854655 or GRMZM2G325023 or GRMZM5G854655 or GRMZM2G008935 or GRMZM5G854655 or AC200215.3_FGP002 or GRMZM5G854655 or GRMZM2G412335 or GRMZM5G854655 or GRMZM2G341770 or GRMZM5G854655 or GRMZM2G161625 or GRMZM5G854655 or GRMZM2G327662 or GRMZM5G854655 or GRMZM2G151332 or GRMZM5G854655 or GRMZM2G085054 or GRMZM5G854655 or GRMZM2G085854 or GRMZM5G854655 or GRMZM2G426415 or GRMZM5G854655 or GRMZM2G007012 or GRMZM5G854655 or GRMZM2G389944 or GRMZM5G854655 or GRMZM2G015709 or GRMZM5G854655 or GRMZM2G301148 or GRMZM5G854655 or GRMZM2G156026 or GRMZM5G854655 or GRMZM2G007795 or GRMZM5G854655 or AC184831.3_FGP003 or GRMZM5G854655 or GRMZM2G131928 or GRMZM5G854655 or GRMZM2G178209 or GRMZM5G854655 or GRMZM2G479038 or GRMZM5G854655 or GRMZM2G338465 or GRMZM5G854655 or GRMZM2G105991 or GRMZM5G854655 or GRMZM2G381025 or GRMZM5G854655 or GRMZM2G122072 or GRMZM5G854655 or GRMZM5G888620 or GRMZM5G854655 or GRMZM2G160523 or GRMZM5G854655 or GRMZM2G044884 or GRMZM5G854655 or GRMZM2G035755 or GRMZM5G854655 or GRMZM2G463996 or GRMZM5G854655 or GRMZM2G173926 or GRMZM5G854655 or GRMZM2G047910 or GRMZM5G854655 or GRMZM2G113794 or GRMZM5G854655 or GRMZM2G415973 or GRMZM5G854655 or GRMZM2G022242 or GRMZM5G854655 or GRMZM2G056335 or GRMZM5G854655 or GRMZM2G372068 or GRMZM5G854655 or GRMZM2G156127 or GRMZM5G854655 or GRMZM2G324466 or GRMZM5G854655 or GRMZM2G039129 or GRMZM5G854655 or bx9 or GRMZM5G854655 or GRMZM2G179063 or GRMZM5G854655 or GRMZM2G074395 or GRMZM2G426242 or GRMZM2G067424 or GRMZM2G426242 or GRMZM2G403740 or GRMZM2G426242 or BZ1 or GRMZM2G426242 or GRMZM2G063550 or GRMZM2G426242 or GRMZM2G043295 or GRMZM2G426242 or GRMZM2G113653 or GRMZM2G426242 or GRMZM2G074331 or GRMZM2G426242 or GRMZM2G042865 or GRMZM2G426242 or GRMZM2G074631 or GRMZM2G426242 or GRMZM2G095807 or GRMZM2G426242 or GRMZM2G130119 or GRMZM2G426242 or GRMZM2G036409 or GRMZM2G426242 or GRMZM2G111344 or GRMZM2G426242 or GRMZM5G815665 or GRMZM2G426242 or GRMZM5G892627 or GRMZM2G426242 or GRMZM2G097030 or GRMZM2G426242 or GRMZM2G137980 or GRMZM2G426242 or GRMZM2G117878 or GRMZM2G426242 or GRMZM2G395508 or GRMZM2G426242 or GRMZM2G095261 or GRMZM2G426242 or GRMZM2G155911 or GRMZM2G426242 or GRMZM2G455075 or GRMZM2G426242 or GRMZM2G096412 or GRMZM2G426242 or GRMZM2G060993 or GRMZM2G426242 or GRMZM2G067361 or GRMZM2G426242 or GRMZM2G458776 or GRMZM2G426242 or GRMZM2G051474 or GRMZM2G426242 or GRMZM2G037545 or GRMZM2G426242 or GRMZM2G082037 or GRMZM2G426242 or GRMZM2G043695 or GRMZM2G426242 or AC206788.3_FGP015 or GRMZM2G426242 or GRMZM2G058314 or GRMZM2G426242 or GRMZM2G449019 or GRMZM2G426242 or GRMZM2G148277 or GRMZM2G426242 or GRMZM2G325014 or GRMZM2G426242 or GRMZM2G325023 or GRMZM2G426242 or GRMZM2G008935 or GRMZM2G426242 or AC200215.3_FGP002 or GRMZM2G426242 or GRMZM2G412335 or GRMZM2G426242 or GRMZM2G341770 or GRMZM2G426242 or GRMZM2G161625 or GRMZM2G426242 or GRMZM2G327662 or GRMZM2G426242 or GRMZM2G151332 or GRMZM2G426242 or GRMZM2G085054 or GRMZM2G426242 or GRMZM2G085854 or GRMZM2G426242 or GRMZM2G426415 or GRMZM2G426242 or GRMZM2G007012 or GRMZM2G426242 or GRMZM2G389944 or GRMZM2G426242 or GRMZM2G015709 or GRMZM2G426242 or GRMZM2G301148 or GRMZM2G426242 or GRMZM2G156026 or GRMZM2G426242 or GRMZM2G007795 or GRMZM2G426242 or AC184831.3_FGP003 or GRMZM2G426242 or GRMZM2G131928 or GRMZM2G426242 or GRMZM2G178209 or GRMZM2G426242 or GRMZM2G479038 or GRMZM2G426242 or GRMZM2G338465 or GRMZM2G426242 or GRMZM2G105991 or GRMZM2G426242 or GRMZM2G381025 or GRMZM2G426242 or GRMZM2G122072 or GRMZM2G426242 or GRMZM5G888620 or GRMZM2G426242 or GRMZM2G160523 or GRMZM2G426242 or GRMZM2G044884 or GRMZM2G426242 or GRMZM2G035755 or GRMZM2G426242 or GRMZM2G463996 or GRMZM2G426242 or GRMZM2G173926 or GRMZM2G426242 or GRMZM2G047910 or GRMZM2G426242 or GRMZM2G113794 or GRMZM2G426242 or GRMZM2G415973 or GRMZM2G426242 or GRMZM2G022242 or GRMZM2G426242 or GRMZM2G056335 or GRMZM2G426242 or GRMZM2G372068 or GRMZM2G426242 or GRMZM2G156127 or GRMZM2G426242 or GRMZM2G324466 or GRMZM2G426242 or GRMZM2G039129 or GRMZM2G426242 or bx9 or GRMZM2G426242 or GRMZM2G179063 or GRMZM2G426242 or GRMZM2G074395 or GRMZM2G067424 or GRMZM2G403740 or GRMZM2G067424 or BZ1 or GRMZM2G067424 or GRMZM2G063550 or GRMZM2G067424 or GRMZM2G043295 or GRMZM2G067424 or GRMZM2G113653 or GRMZM2G067424 or GRMZM2G074331 or GRMZM2G067424 or GRMZM2G042865 or GRMZM2G067424 or GRMZM2G074631 or GRMZM2G067424 or GRMZM2G095807 or GRMZM2G067424 or GRMZM2G130119 or GRMZM2G067424 or GRMZM2G036409 or GRMZM2G067424 or GRMZM2G111344 or GRMZM2G067424 or GRMZM5G815665 or GRMZM2G067424 or GRMZM5G892627 or GRMZM2G067424 or GRMZM2G097030 or GRMZM2G067424 or GRMZM2G137980 or GRMZM2G067424 or GRMZM2G117878 or GRMZM2G067424 or GRMZM2G395508 or GRMZM2G067424 or GRMZM2G095261 or GRMZM2G067424 or GRMZM2G155911 or GRMZM2G067424 or GRMZM2G455075 or GRMZM2G067424 or GRMZM2G096412 or GRMZM2G067424 or GRMZM2G060993 or GRMZM2G067424 or GRMZM2G067361 or GRMZM2G067424 or GRMZM2G458776 or GRMZM2G067424 or GRMZM2G051474 or GRMZM2G067424 or GRMZM2G037545 or GRMZM2G067424 or GRMZM2G082037 or GRMZM2G067424 or GRMZM2G043695 or GRMZM2G067424 or AC206788.3_FGP015 or GRMZM2G067424 or GRMZM2G058314 or GRMZM2G067424 or GRMZM2G449019 or GRMZM2G067424 or GRMZM2G148277 or GRMZM2G067424 or GRMZM2G325014 or GRMZM2G067424 or GRMZM2G325023 or GRMZM2G067424 or GRMZM2G008935 or GRMZM2G067424 or AC200215.3_FGP002 or GRMZM2G067424 or GRMZM2G412335 or GRMZM2G067424 or GRMZM2G341770 or GRMZM2G067424 or GRMZM2G161625 or GRMZM2G067424 or GRMZM2G327662 or GRMZM2G067424 or GRMZM2G151332 or GRMZM2G067424 or GRMZM2G085054 or GRMZM2G067424 or GRMZM2G085854 or GRMZM2G067424 or GRMZM2G426415 or GRMZM2G067424 or GRMZM2G007012 or GRMZM2G067424 or GRMZM2G389944 or GRMZM2G067424 or GRMZM2G015709 or GRMZM2G067424 or GRMZM2G301148 or GRMZM2G067424 or GRMZM2G156026 or GRMZM2G067424 or GRMZM2G007795 or GRMZM2G067424 or AC184831.3_FGP003 or GRMZM2G067424 or GRMZM2G131928 or GRMZM2G067424 or GRMZM2G178209 or GRMZM2G067424 or GRMZM2G479038 or GRMZM2G067424 or GRMZM2G338465 or GRMZM2G067424 or GRMZM2G105991 or GRMZM2G067424 or GRMZM2G381025 or GRMZM2G067424 or GRMZM2G122072 or GRMZM2G067424 or GRMZM5G888620 or GRMZM2G067424 or GRMZM2G160523 or GRMZM2G067424 or GRMZM2G044884 or GRMZM2G067424 or GRMZM2G035755 or GRMZM2G067424 or GRMZM2G463996 or GRMZM2G067424 or GRMZM2G173926 or GRMZM2G067424 or GRMZM2G047910 or GRMZM2G067424 or GRMZM2G113794 or GRMZM2G067424 or GRMZM2G415973 or GRMZM2G067424 or GRMZM2G022242 or GRMZM2G067424 or GRMZM2G056335 or GRMZM2G067424 or GRMZM2G372068 or GRMZM2G067424 or GRMZM2G156127 or GRMZM2G067424 or GRMZM2G324466 or GRMZM2G067424 or GRMZM2G039129 or GRMZM2G067424 or bx9 or GRMZM2G067424 or GRMZM2G179063 or GRMZM2G067424 or GRMZM2G074395 or GRMZM2G403740 or BZ1 or GRMZM2G403740 or GRMZM2G063550 or GRMZM2G403740 or GRMZM2G043295 or GRMZM2G403740 or GRMZM2G113653 or GRMZM2G403740 or GRMZM2G074331 or GRMZM2G403740 or GRMZM2G042865 or GRMZM2G403740 or GRMZM2G074631 or GRMZM2G403740 or GRMZM2G095807 or GRMZM2G403740 or GRMZM2G130119 or GRMZM2G403740 or GRMZM2G036409 or GRMZM2G403740 or GRMZM2G111344 or GRMZM2G403740 or GRMZM5G815665 or GRMZM2G403740 or GRMZM5G892627 or GRMZM2G403740 or GRMZM2G097030 or GRMZM2G403740 or GRMZM2G137980 or GRMZM2G403740 or GRMZM2G117878 or GRMZM2G403740 or GRMZM2G395508 or GRMZM2G403740 or GRMZM2G095261 or GRMZM2G403740 or GRMZM2G155911 or GRMZM2G403740 or GRMZM2G455075 or GRMZM2G403740 or GRMZM2G096412 or GRMZM2G403740 or GRMZM2G060993 or GRMZM2G403740 or GRMZM2G067361 or GRMZM2G403740 or GRMZM2G458776 or GRMZM2G403740 or GRMZM2G051474 or GRMZM2G403740 or GRMZM2G037545 or GRMZM2G403740 or GRMZM2G082037 or GRMZM2G403740 or GRMZM2G043695 or GRMZM2G403740 or AC206788.3_FGP015 or GRMZM2G403740 or GRMZM2G058314 or GRMZM2G403740 or GRMZM2G449019 or GRMZM2G403740 or GRMZM2G148277 or GRMZM2G403740 or GRMZM2G325014 or GRMZM2G403740 or GRMZM2G325023 or GRMZM2G403740 or GRMZM2G008935 or GRMZM2G403740 or AC200215.3_FGP002 or GRMZM2G403740 or GRMZM2G412335 or GRMZM2G403740 or GRMZM2G341770 or GRMZM2G403740 or GRMZM2G161625 or GRMZM2G403740 or GRMZM2G327662 or GRMZM2G403740 or GRMZM2G151332 or GRMZM2G403740 or GRMZM2G085054 or GRMZM2G403740 or GRMZM2G085854 or GRMZM2G403740 or GRMZM2G426415 or GRMZM2G403740 or GRMZM2G007012 or GRMZM2G403740 or GRMZM2G389944 or GRMZM2G403740 or GRMZM2G015709 or GRMZM2G403740 or GRMZM2G301148 or GRMZM2G403740 or GRMZM2G156026 or GRMZM2G403740 or GRMZM2G007795 or GRMZM2G403740 or AC184831.3_FGP003 or GRMZM2G403740 or GRMZM2G131928 or GRMZM2G403740 or GRMZM2G178209 or GRMZM2G403740 or GRMZM2G479038 or GRMZM2G403740 or GRMZM2G338465 or GRMZM2G403740 or GRMZM2G105991 or GRMZM2G403740 or GRMZM2G381025 or GRMZM2G403740 or GRMZM2G122072 or GRMZM2G403740 or GRMZM5G888620 or GRMZM2G403740 or GRMZM2G160523 or GRMZM2G403740 or GRMZM2G044884 or GRMZM2G403740 or GRMZM2G035755 or GRMZM2G403740 or GRMZM2G463996 or GRMZM2G403740 or GRMZM2G173926 or GRMZM2G403740 or GRMZM2G047910 or GRMZM2G403740 or GRMZM2G113794 or GRMZM2G403740 or GRMZM2G415973 or GRMZM2G403740 or GRMZM2G022242 or GRMZM2G403740 or GRMZM2G056335 or GRMZM2G403740 or GRMZM2G372068 or GRMZM2G403740 or GRMZM2G156127 or GRMZM2G403740 or GRMZM2G324466 or GRMZM2G403740 or GRMZM2G039129 or GRMZM2G403740 or bx9 or GRMZM2G403740 or GRMZM2G179063 or GRMZM2G403740 or GRMZM2G074395 or BZ1 or GRMZM2G063550 or BZ1 or GRMZM2G043295 or BZ1 or GRMZM2G113653 or BZ1 or GRMZM2G074331 or BZ1 or GRMZM2G042865 or BZ1 or GRMZM2G074631 or BZ1 or GRMZM2G095807 or BZ1 or GRMZM2G130119 or BZ1 or GRMZM2G036409 or BZ1 or GRMZM2G111344 or BZ1 or GRMZM5G815665 or BZ1 or GRMZM5G892627 or BZ1 or GRMZM2G097030 or BZ1 or GRMZM2G137980 or BZ1 or GRMZM2G117878 or BZ1 or GRMZM2G395508 or BZ1 or GRMZM2G095261 or BZ1 or GRMZM2G155911 or BZ1 or GRMZM2G455075 or BZ1 or GRMZM2G096412 or BZ1 or GRMZM2G060993 or BZ1 or GRMZM2G067361 or BZ1 or GRMZM2G458776 or BZ1 or GRMZM2G051474 or BZ1 or GRMZM2G037545 or BZ1 or GRMZM2G082037 or BZ1 or GRMZM2G043695 or BZ1 or AC206788.3_FGP015 or BZ1 or GRMZM2G058314 or BZ1 or GRMZM2G449019 or BZ1 or GRMZM2G148277 or BZ1 or GRMZM2G325014 or BZ1 or GRMZM2G325023 or BZ1 or GRMZM2G008935 or BZ1 or AC200215.3_FGP002 or BZ1 or GRMZM2G412335 or BZ1 or GRMZM2G341770 or BZ1 or GRMZM2G161625 or BZ1 or GRMZM2G327662 or BZ1 or GRMZM2G151332 or BZ1 or GRMZM2G085054 or BZ1 or GRMZM2G085854 or BZ1 or GRMZM2G426415 or BZ1 or GRMZM2G007012 or BZ1 or GRMZM2G389944 or BZ1 or GRMZM2G015709 or BZ1 or GRMZM2G301148 or BZ1 or GRMZM2G156026 or BZ1 or GRMZM2G007795 or BZ1 or AC184831.3_FGP003 or BZ1 or GRMZM2G131928 or BZ1 or GRMZM2G178209 or BZ1 or GRMZM2G479038 or BZ1 or GRMZM2G338465 or BZ1 or GRMZM2G105991 or BZ1 or GRMZM2G381025 or BZ1 or GRMZM2G122072 or BZ1 or GRMZM5G888620 or BZ1 or GRMZM2G160523 or BZ1 or GRMZM2G044884 or BZ1 or GRMZM2G035755 or BZ1 or GRMZM2G463996 or BZ1 or GRMZM2G173926 or BZ1 or GRMZM2G047910 or BZ1 or GRMZM2G113794 or BZ1 or GRMZM2G415973 or BZ1 or GRMZM2G022242 or BZ1 or GRMZM2G056335 or BZ1 or GRMZM2G372068 or BZ1 or GRMZM2G156127 or BZ1 or GRMZM2G324466 or BZ1 or GRMZM2G039129 or BZ1 or bx9 or BZ1 or GRMZM2G179063 or BZ1 or GRMZM2G074395 or GRMZM2G063550 or GRMZM2G043295 or GRMZM2G063550 or GRMZM2G113653 or GRMZM2G063550 or GRMZM2G074331 or GRMZM2G063550 or GRMZM2G042865 or GRMZM2G063550 or GRMZM2G074631 or GRMZM2G063550 or GRMZM2G095807 or GRMZM2G063550 or GRMZM2G130119 or GRMZM2G063550 or GRMZM2G036409 or GRMZM2G063550 or GRMZM2G111344 or GRMZM2G063550 or GRMZM5G815665 or GRMZM2G063550 or GRMZM5G892627 or GRMZM2G063550 or GRMZM2G097030 or GRMZM2G063550 or GRMZM2G137980 or GRMZM2G063550 or GRMZM2G117878 or GRMZM2G063550 or GRMZM2G395508 or GRMZM2G063550 or GRMZM2G095261 or GRMZM2G063550 or GRMZM2G155911 or GRMZM2G063550 or GRMZM2G455075 or GRMZM2G063550 or GRMZM2G096412 or GRMZM2G063550 or GRMZM2G060993 or GRMZM2G063550 or GRMZM2G067361 or GRMZM2G063550 or GRMZM2G458776 or GRMZM2G063550 or GRMZM2G051474 or GRMZM2G063550 or GRMZM2G037545 or GRMZM2G063550 or GRMZM2G082037 or GRMZM2G063550 or GRMZM2G043695 or GRMZM2G063550 or AC206788.3_FGP015 or GRMZM2G063550 or GRMZM2G058314 or GRMZM2G063550 or GRMZM2G449019 or GRMZM2G063550 or GRMZM2G148277 or GRMZM2G063550 or GRMZM2G325014 or GRMZM2G063550 or GRMZM2G325023 or GRMZM2G063550 or GRMZM2G008935 or GRMZM2G063550 or AC200215.3_FGP002 or GRMZM2G063550 or GRMZM2G412335 or GRMZM2G063550 or GRMZM2G341770 or GRMZM2G063550 or GRMZM2G161625 or GRMZM2G063550 or GRMZM2G327662 or GRMZM2G063550 or GRMZM2G151332 or GRMZM2G063550 or GRMZM2G085054 or GRMZM2G063550 or GRMZM2G085854 or GRMZM2G063550 or GRMZM2G426415 or GRMZM2G063550 or GRMZM2G007012 or GRMZM2G063550 or GRMZM2G389944 or GRMZM2G063550 or GRMZM2G015709 or GRMZM2G063550 or GRMZM2G301148 or GRMZM2G063550 or GRMZM2G156026 or GRMZM2G063550 or GRMZM2G007795 or GRMZM2G063550 or AC184831.3_FGP003 or GRMZM2G063550 or GRMZM2G131928 or GRMZM2G063550 or GRMZM2G178209 or GRMZM2G063550 or GRMZM2G479038 or GRMZM2G063550 or GRMZM2G338465 or GRMZM2G063550 or GRMZM2G105991 or GRMZM2G063550 or GRMZM2G381025 or GRMZM2G063550 or GRMZM2G122072 or GRMZM2G063550 or GRMZM5G888620 or GRMZM2G063550 or GRMZM2G160523 or GRMZM2G063550 or GRMZM2G044884 or GRMZM2G063550 or GRMZM2G035755 or GRMZM2G063550 or GRMZM2G463996 or GRMZM2G063550 or GRMZM2G173926 or GRMZM2G063550 or GRMZM2G047910 or GRMZM2G063550 or GRMZM2G113794 or GRMZM2G063550 or GRMZM2G415973 or GRMZM2G063550 or GRMZM2G022242 or GRMZM2G063550 or GRMZM2G056335 or GRMZM2G063550 or GRMZM2G372068 or GRMZM2G063550 or GRMZM2G156127 or GRMZM2G063550 or GRMZM2G324466 or GRMZM2G063550 or GRMZM2G039129 or GRMZM2G063550 or bx9 or GRMZM2G063550 or GRMZM2G179063 or GRMZM2G063550 or GRMZM2G074395 or GRMZM2G043295 or GRMZM2G113653 or GRMZM2G043295 or GRMZM2G074331 or GRMZM2G043295 or GRMZM2G042865 or GRMZM2G043295 or GRMZM2G074631 or GRMZM2G043295 or GRMZM2G095807 or GRMZM2G043295 or GRMZM2G130119 or GRMZM2G043295 or GRMZM2G036409 or GRMZM2G043295 or GRMZM2G111344 or GRMZM2G043295 or GRMZM5G815665 or GRMZM2G043295 or GRMZM5G892627 or GRMZM2G043295 or GRMZM2G097030 or GRMZM2G043295 or GRMZM2G137980 or GRMZM2G043295 or GRMZM2G117878 or GRMZM2G043295 or GRMZM2G395508 or GRMZM2G043295 or GRMZM2G095261 or GRMZM2G043295 or GRMZM2G155911 or GRMZM2G043295 or GRMZM2G455075 or GRMZM2G043295 or GRMZM2G096412 or GRMZM2G043295 or GRMZM2G060993 or GRMZM2G043295 or GRMZM2G067361 or GRMZM2G043295 or GRMZM2G458776 or GRMZM2G043295 or GRMZM2G051474 or GRMZM2G043295 or GRMZM2G037545 or GRMZM2G043295 or GRMZM2G082037 or GRMZM2G043295 or GRMZM2G043695 or GRMZM2G043295 or AC206788.3_FGP015 or GRMZM2G043295 or GRMZM2G058314 or GRMZM2G043295 or GRMZM2G449019 or GRMZM2G043295 or GRMZM2G148277 or GRMZM2G043295 or GRMZM2G325014 or GRMZM2G043295 or GRMZM2G325023 or GRMZM2G043295 or GRMZM2G008935 or GRMZM2G043295 or AC200215.3_FGP002 or GRMZM2G043295 or GRMZM2G412335 or GRMZM2G043295 or GRMZM2G341770 or GRMZM2G043295 or GRMZM2G161625 or GRMZM2G043295 or GRMZM2G327662 or GRMZM2G043295 or GRMZM2G151332 or GRMZM2G043295 or GRMZM2G085054 or GRMZM2G043295 or GRMZM2G085854 or GRMZM2G043295 or GRMZM2G426415 or GRMZM2G043295 or GRMZM2G007012 or GRMZM2G043295 or GRMZM2G389944 or GRMZM2G043295 or GRMZM2G015709 or GRMZM2G043295 or GRMZM2G301148 or GRMZM2G043295 or GRMZM2G156026 or GRMZM2G043295 or GRMZM2G007795 or GRMZM2G043295 or AC184831.3_FGP003 or GRMZM2G043295 or GRMZM2G131928 or GRMZM2G043295 or GRMZM2G178209 or GRMZM2G043295 or GRMZM2G479038 or GRMZM2G043295 or GRMZM2G338465 or GRMZM2G043295 or GRMZM2G105991 or GRMZM2G043295 or GRMZM2G381025 or GRMZM2G043295 or GRMZM2G122072 or GRMZM2G043295 or GRMZM5G888620 or GRMZM2G043295 or GRMZM2G160523 or GRMZM2G043295 or GRMZM2G044884 or GRMZM2G043295 or GRMZM2G035755 or GRMZM2G043295 or GRMZM2G463996 or GRMZM2G043295 or GRMZM2G173926 or GRMZM2G043295 or GRMZM2G047910 or GRMZM2G043295 or GRMZM2G113794 or GRMZM2G043295 or GRMZM2G415973 or GRMZM2G043295 or GRMZM2G022242 or GRMZM2G043295 or GRMZM2G056335 or GRMZM2G043295 or GRMZM2G372068 or GRMZM2G043295 or GRMZM2G156127 or GRMZM2G043295 or GRMZM2G324466 or GRMZM2G043295 or GRMZM2G039129 or GRMZM2G043295 or bx9 or GRMZM2G043295 or GRMZM2G179063 or GRMZM2G043295 or GRMZM2G074395 or GRMZM2G113653 or GRMZM2G074331 or GRMZM2G113653 or GRMZM2G042865 or GRMZM2G113653 or GRMZM2G074631 or GRMZM2G113653 or GRMZM2G095807 or GRMZM2G113653 or GRMZM2G130119 or GRMZM2G113653 or GRMZM2G036409 or GRMZM2G113653 or GRMZM2G111344 or GRMZM2G113653 or GRMZM5G815665 or GRMZM2G113653 or GRMZM5G892627 or GRMZM2G113653 or GRMZM2G097030 or GRMZM2G113653 or GRMZM2G137980 or GRMZM2G113653 or GRMZM2G117878 or GRMZM2G113653 or GRMZM2G395508 or GRMZM2G113653 or GRMZM2G095261 or GRMZM2G113653 or GRMZM2G155911 or GRMZM2G113653 or GRMZM2G455075 or GRMZM2G113653 or GRMZM2G096412 or GRMZM2G113653 or GRMZM2G060993 or GRMZM2G113653 or GRMZM2G067361 or GRMZM2G113653 or GRMZM2G458776 or GRMZM2G113653 or GRMZM2G051474 or GRMZM2G113653 or GRMZM2G037545 or GRMZM2G113653 or GRMZM2G082037 or GRMZM2G113653 or GRMZM2G043695 or GRMZM2G113653 or AC206788.3_FGP015 or GRMZM2G113653 or GRMZM2G058314 or GRMZM2G113653 or GRMZM2G449019 or GRMZM2G113653 or GRMZM2G148277 or GRMZM2G113653 or GRMZM2G325014 or GRMZM2G113653 or GRMZM2G325023 or GRMZM2G113653 or GRMZM2G008935 or GRMZM2G113653 or AC200215.3_FGP002 or GRMZM2G113653 or GRMZM2G412335 or GRMZM2G113653 or GRMZM2G341770 or GRMZM2G113653 or GRMZM2G161625 or GRMZM2G113653 or GRMZM2G327662 or GRMZM2G113653 or GRMZM2G151332 or GRMZM2G113653 or GRMZM2G085054 or GRMZM2G113653 or GRMZM2G085854 or GRMZM2G113653 or GRMZM2G426415 or GRMZM2G113653 or GRMZM2G007012 or GRMZM2G113653 or GRMZM2G389944 or GRMZM2G113653 or GRMZM2G015709 or GRMZM2G113653 or GRMZM2G301148 or GRMZM2G113653 or GRMZM2G156026 or GRMZM2G113653 or GRMZM2G007795 or GRMZM2G113653 or AC184831.3_FGP003 or GRMZM2G113653 or GRMZM2G131928 or GRMZM2G113653 or GRMZM2G178209 or GRMZM2G113653 or GRMZM2G479038 or GRMZM2G113653 or GRMZM2G338465 or GRMZM2G113653 or GRMZM2G105991 or GRMZM2G113653 or GRMZM2G381025 or GRMZM2G113653 or GRMZM2G122072 or GRMZM2G113653 or GRMZM5G888620 or GRMZM2G113653 or GRMZM2G160523 or GRMZM2G113653 or GRMZM2G044884 or GRMZM2G113653 or GRMZM2G035755 or GRMZM2G113653 or GRMZM2G463996 or GRMZM2G113653 or GRMZM2G173926 or GRMZM2G113653 or GRMZM2G047910 or GRMZM2G113653 or GRMZM2G113794 or GRMZM2G113653 or GRMZM2G415973 or GRMZM2G113653 or GRMZM2G022242 or GRMZM2G113653 or GRMZM2G056335 or GRMZM2G113653 or GRMZM2G372068 or GRMZM2G113653 or GRMZM2G156127 or GRMZM2G113653 or GRMZM2G324466 or GRMZM2G113653 or GRMZM2G039129 or GRMZM2G113653 or bx9 or GRMZM2G113653 or GRMZM2G179063 or GRMZM2G113653 or GRMZM2G074395 or GRMZM2G074331 or GRMZM2G042865 or GRMZM2G074331 or GRMZM2G074631 or GRMZM2G074331 or GRMZM2G095807 or GRMZM2G074331 or GRMZM2G130119 or GRMZM2G074331 or GRMZM2G036409 or GRMZM2G074331 or GRMZM2G111344 or GRMZM2G074331 or GRMZM5G815665 or GRMZM2G074331 or GRMZM5G892627 or GRMZM2G074331 or GRMZM2G097030 or GRMZM2G074331 or GRMZM2G137980 or GRMZM2G074331 or GRMZM2G117878 or GRMZM2G074331 or GRMZM2G395508 or GRMZM2G074331 or GRMZM2G095261 or GRMZM2G074331 or GRMZM2G155911 or GRMZM2G074331 or GRMZM2G455075 or GRMZM2G074331 or GRMZM2G096412 or GRMZM2G074331 or GRMZM2G060993 or GRMZM2G074331 or GRMZM2G067361 or GRMZM2G074331 or GRMZM2G458776 or GRMZM2G074331 or GRMZM2G051474 or GRMZM2G074331 or GRMZM2G037545 or GRMZM2G074331 or GRMZM2G082037 or GRMZM2G074331 or GRMZM2G043695 or GRMZM2G074331 or AC206788.3_FGP015 or GRMZM2G074331 or GRMZM2G058314 or GRMZM2G074331 or GRMZM2G449019 or GRMZM2G074331 or GRMZM2G148277 or GRMZM2G074331 or GRMZM2G325014 or GRMZM2G074331 or GRMZM2G325023 or GRMZM2G074331 or GRMZM2G008935 or GRMZM2G074331 or AC200215.3_FGP002 or GRMZM2G074331 or GRMZM2G412335 or GRMZM2G074331 or GRMZM2G341770 or GRMZM2G074331 or GRMZM2G161625 or GRMZM2G074331 or GRMZM2G327662 or GRMZM2G074331 or GRMZM2G151332 or GRMZM2G074331 or GRMZM2G085054 or GRMZM2G074331 or GRMZM2G085854 or GRMZM2G074331 or GRMZM2G426415 or GRMZM2G074331 or GRMZM2G007012 or GRMZM2G074331 or GRMZM2G389944 or GRMZM2G074331 or GRMZM2G015709 or GRMZM2G074331 or GRMZM2G301148 or GRMZM2G074331 or GRMZM2G156026 or GRMZM2G074331 or GRMZM2G007795 or GRMZM2G074331 or AC184831.3_FGP003 or GRMZM2G074331 or GRMZM2G131928 or GRMZM2G074331 or GRMZM2G178209 or GRMZM2G074331 or GRMZM2G479038 or GRMZM2G074331 or GRMZM2G338465 or GRMZM2G074331 or GRMZM2G105991 or GRMZM2G074331 or GRMZM2G381025 or GRMZM2G074331 or GRMZM2G122072 or GRMZM2G074331 or GRMZM5G888620 or GRMZM2G074331 or GRMZM2G160523 or GRMZM2G074331 or GRMZM2G044884 or GRMZM2G074331 or GRMZM2G035755 or GRMZM2G074331 or GRMZM2G463996 or GRMZM2G074331 or GRMZM2G173926 or GRMZM2G074331 or GRMZM2G047910 or GRMZM2G074331 or GRMZM2G113794 or GRMZM2G074331 or GRMZM2G415973 or GRMZM2G074331 or GRMZM2G022242 or GRMZM2G074331 or GRMZM2G056335 or GRMZM2G074331 or GRMZM2G372068 or GRMZM2G074331 or GRMZM2G156127 or GRMZM2G074331 or GRMZM2G324466 or GRMZM2G074331 or GRMZM2G039129 or GRMZM2G074331 or bx9 or GRMZM2G074331 or GRMZM2G179063 or GRMZM2G074331 or GRMZM2G074395 or GRMZM2G042865 or GRMZM2G074631 or GRMZM2G042865 or GRMZM2G095807 or GRMZM2G042865 or GRMZM2G130119 or GRMZM2G042865 or GRMZM2G036409 or GRMZM2G042865 or GRMZM2G111344 or GRMZM2G042865 or GRMZM5G815665 or GRMZM2G042865 or GRMZM5G892627 or GRMZM2G042865 or GRMZM2G097030 or GRMZM2G042865 or GRMZM2G137980 or GRMZM2G042865 or GRMZM2G117878 or GRMZM2G042865 or GRMZM2G395508 or GRMZM2G042865 or GRMZM2G095261 or GRMZM2G042865 or GRMZM2G155911 or GRMZM2G042865 or GRMZM2G455075 or GRMZM2G042865 or GRMZM2G096412 or GRMZM2G042865 or GRMZM2G060993 or GRMZM2G042865 or GRMZM2G067361 or GRMZM2G042865 or GRMZM2G458776 or GRMZM2G042865 or GRMZM2G051474 or GRMZM2G042865 or GRMZM2G037545 or GRMZM2G042865 or GRMZM2G082037 or GRMZM2G042865 or GRMZM2G043695 or GRMZM2G042865 or AC206788.3_FGP015 or GRMZM2G042865 or GRMZM2G058314 or GRMZM2G042865 or GRMZM2G449019 or GRMZM2G042865 or GRMZM2G148277 or GRMZM2G042865 or GRMZM2G325014 or GRMZM2G042865 or GRMZM2G325023 or GRMZM2G042865 or GRMZM2G008935 or GRMZM2G042865 or AC200215.3_FGP002 or GRMZM2G042865 or GRMZM2G412335 or GRMZM2G042865 or GRMZM2G341770 or GRMZM2G042865 or GRMZM2G161625 or GRMZM2G042865 or GRMZM2G327662 or GRMZM2G042865 or GRMZM2G151332 or GRMZM2G042865 or GRMZM2G085054 or GRMZM2G042865 or GRMZM2G085854 or GRMZM2G042865 or GRMZM2G426415 or GRMZM2G042865 or GRMZM2G007012 or GRMZM2G042865 or GRMZM2G389944 or GRMZM2G042865 or GRMZM2G015709 or GRMZM2G042865 or GRMZM2G301148 or GRMZM2G042865 or GRMZM2G156026 or GRMZM2G042865 or GRMZM2G007795 or GRMZM2G042865 or AC184831.3_FGP003 or GRMZM2G042865 or GRMZM2G131928 or GRMZM2G042865 or GRMZM2G178209 or GRMZM2G042865 or GRMZM2G479038 or GRMZM2G042865 or GRMZM2G338465 or GRMZM2G042865 or GRMZM2G105991 or GRMZM2G042865 or GRMZM2G381025 or GRMZM2G042865 or GRMZM2G122072 or GRMZM2G042865 or GRMZM5G888620 or GRMZM2G042865 or GRMZM2G160523 or GRMZM2G042865 or GRMZM2G044884 or GRMZM2G042865 or GRMZM2G035755 or GRMZM2G042865 or GRMZM2G463996 or GRMZM2G042865 or GRMZM2G173926 or GRMZM2G042865 or GRMZM2G047910 or GRMZM2G042865 or GRMZM2G113794 or GRMZM2G042865 or GRMZM2G415973 or GRMZM2G042865 or GRMZM2G022242 or GRMZM2G042865 or GRMZM2G056335 or GRMZM2G042865 or GRMZM2G372068 or GRMZM2G042865 or GRMZM2G156127 or GRMZM2G042865 or GRMZM2G324466 or GRMZM2G042865 or GRMZM2G039129 or GRMZM2G042865 or bx9 or GRMZM2G042865 or GRMZM2G179063 or GRMZM2G042865 or GRMZM2G074395 or GRMZM2G074631 or GRMZM2G095807 or GRMZM2G074631 or GRMZM2G130119 or GRMZM2G074631 or GRMZM2G036409 or GRMZM2G074631 or GRMZM2G111344 or GRMZM2G074631 or GRMZM5G815665 or GRMZM2G074631 or GRMZM5G892627 or GRMZM2G074631 or GRMZM2G097030 or GRMZM2G074631 or GRMZM2G137980 or GRMZM2G074631 or GRMZM2G117878 or GRMZM2G074631 or GRMZM2G395508 or GRMZM2G074631 or GRMZM2G095261 or GRMZM2G074631 or GRMZM2G155911 or GRMZM2G074631 or GRMZM2G455075 or GRMZM2G074631 or GRMZM2G096412 or GRMZM2G074631 or GRMZM2G060993 or GRMZM2G074631 or GRMZM2G067361 or GRMZM2G074631 or GRMZM2G458776 or GRMZM2G074631 or GRMZM2G051474 or GRMZM2G074631 or GRMZM2G037545 or GRMZM2G074631 or GRMZM2G082037 or GRMZM2G074631 or GRMZM2G043695 or GRMZM2G074631 or AC206788.3_FGP015 or GRMZM2G074631 or GRMZM2G058314 or GRMZM2G074631 or GRMZM2G449019 or GRMZM2G074631 or GRMZM2G148277 or GRMZM2G074631 or GRMZM2G325014 or GRMZM2G074631 or GRMZM2G325023 or GRMZM2G074631 or GRMZM2G008935 or GRMZM2G074631 or AC200215.3_FGP002 or GRMZM2G074631 or GRMZM2G412335 or GRMZM2G074631 or GRMZM2G341770 or GRMZM2G074631 or GRMZM2G161625 or GRMZM2G074631 or GRMZM2G327662 or GRMZM2G074631 or GRMZM2G151332 or GRMZM2G074631 or GRMZM2G085054 or GRMZM2G074631 or GRMZM2G085854 or GRMZM2G074631 or GRMZM2G426415 or GRMZM2G074631 or GRMZM2G007012 or GRMZM2G074631 or GRMZM2G389944 or GRMZM2G074631 or GRMZM2G015709 or GRMZM2G074631 or GRMZM2G301148 or GRMZM2G074631 or GRMZM2G156026 or GRMZM2G074631 or GRMZM2G007795 or GRMZM2G074631 or AC184831.3_FGP003 or GRMZM2G074631 or GRMZM2G131928 or GRMZM2G074631 or GRMZM2G178209 or GRMZM2G074631 or GRMZM2G479038 or GRMZM2G074631 or GRMZM2G338465 or GRMZM2G074631 or GRMZM2G105991 or GRMZM2G074631 or GRMZM2G381025 or GRMZM2G074631 or GRMZM2G122072 or GRMZM2G074631 or GRMZM5G888620 or GRMZM2G074631 or GRMZM2G160523 or GRMZM2G074631 or GRMZM2G044884 or GRMZM2G074631 or GRMZM2G035755 or GRMZM2G074631 or GRMZM2G463996 or GRMZM2G074631 or GRMZM2G173926 or GRMZM2G074631 or GRMZM2G047910 or GRMZM2G074631 or GRMZM2G113794 or GRMZM2G074631 or GRMZM2G415973 or GRMZM2G074631 or GRMZM2G022242 or GRMZM2G074631 or GRMZM2G056335 or GRMZM2G074631 or GRMZM2G372068 or GRMZM2G074631 or GRMZM2G156127 or GRMZM2G074631 or GRMZM2G324466 or GRMZM2G074631 or GRMZM2G039129 or GRMZM2G074631 or bx9 or GRMZM2G074631 or GRMZM2G179063 or GRMZM2G074631 or GRMZM2G074395 or GRMZM2G095807 or GRMZM2G130119 or GRMZM2G095807 or GRMZM2G036409 or GRMZM2G095807 or GRMZM2G111344 or GRMZM2G095807 or GRMZM5G815665 or GRMZM2G095807 or GRMZM5G892627 or GRMZM2G095807 or GRMZM2G097030 or GRMZM2G095807 or
(continued) GRMZM2G137980 or GRMZM2G095807 or GRMZM2G117878 or GRMZM2G095807 or GRMZM2G395508 or GRMZM2G095807 or GRMZM2G095261 or GRMZM2G095807 or GRMZM2G155911 or GRMZM2G095807 or GRMZM2G455075 or GRMZM2G095807 or GRMZM2G096412 or GRMZM2G095807 or GRMZM2G060993 or GRMZM2G095807 or GRMZM2G067361 or GRMZM2G095807 or GRMZM2G458776 or GRMZM2G095807 or GRMZM2G051474 or GRMZM2G095807 or GRMZM2G037545 or GRMZM2G095807 or GRMZM2G082037 or GRMZM2G095807 or GRMZM2G043695 or GRMZM2G095807 or AC206788.3_FGP015 or GRMZM2G095807 or GRMZM2G058314 or GRMZM2G095807 or GRMZM2G449019 or GRMZM2G095807 or GRMZM2G148277 or GRMZM2G095807 or GRMZM2G325014 or GRMZM2G095807 or GRMZM2G325023 or GRMZM2G095807 or GRMZM2G008935 or GRMZM2G095807 or AC200215.3_FGP002 or GRMZM2G095807 or GRMZM2G412335 or GRMZM2G095807 or GRMZM2G341770 or GRMZM2G095807 or GRMZM2G161625 or GRMZM2G095807 or GRMZM2G327662 or GRMZM2G095807 or GRMZM2G151332 or GRMZM2G095807 or GRMZM2G085054 or GRMZM2G095807 or GRMZM2G085854 or GRMZM2G095807 or GRMZM2G426415 or GRMZM2G095807 or GRMZM2G007012.
- S-Adenosyl-L-Methionine + Myricetin -> Laricitrin + Adenosyl-Homo-Cys in the d. S-adenosyl-L-methionine myricetin O-methyltransferase, no gene assigned.
- S-Adenosyl-L-Methionine + Laricitrin -> Syringetin + Adenosyl-Homo-Cys in the d. S-adenosyl-L-methionine:myricetin O-methyltransferase, no gene assigned.